Exchange in Saccharomyces cerevisiae S288C
Subsystem of yeast_model (ImNotaGit/MTA), a genome-scale metabolic model of Saccharomyces cerevisiae S288C. It holds 165 reactions.

1. biomass_SC5_notrace
   1.1348 1-3-beta-D-Glucan + 0.4588 L-Alanine + 0.046 AMP + 0.1607 L-Arginine + 0.1017 L-Asparagine + 0.2975 L-Aspartate + 59.276 ATP + 0.0447 CMP + 0.0066 L-Cysteine + 0.0036 dAMP + 0.0024 dCMP + 0.0024 dGMP + 0.0036 dTMP + 0.0007 Ergosterol + 0.1054 L-Glutamine + 0.3018 L-Glutamate + 0.2904 Glycine + 0.5185 Glycogen + 0.046 GMP + 59.276 H2O + 0.0663 L-Histidine + 0.1927 L-Isoleucine + 0.2964 L-Leucine + 0.2862 L-Lysine + 0.8079 Mannan + 0.0507 L-Methionine + 6e-06 Phosphatidate-yeast-specific + 6e-05 Phosphatidylcholine-yeast-specific + 4.5e-05 phosphatidylethanolamine-yeast-specific + 0.1339 L-Phenylalanine + 0.1647 L-Proline + 1.7e-05 phosphatidylserine-yeast-specific + 5.3e-05 phosphatidyl-1D-myo-inositol-yeast-specific + 0.00099 Riboflavin + 0.1854 L-Serine + 0.02 Sulfate + 0.1914 L-Threonine + 0.0234 Trehalose + 6.6e-05 triglyceride-yeast-specific + 0.0284 L-Tryptophan + 0.102 L-Tyrosine + 0.0599 UMP + 0.2646 L-Valine + 0.0015 zymosterol => 59.276 ADP + 58.7 H + 59.305 Phosphate  (cytosol)

Boundary reactions, extracellular space, leaves the system: 1-3-beta-D-Glucan; 2-Hydroxybutyrate; 2-methylbutyl-acetate; 2-methylbutyraldehyde; 2-methyl-1-butanol; 2-methylpropanal; 2-phenylethanol; 3-Carboxy-3-hydroxy-4-methylpentanoate; 3-Methylbutanal; S-3-Methyl-2-oxopentanoate; 4-Aminobutanoate; 4-Aminobenzoate; 5-Amino-4-oxopentanoate; 8-Amino-7-oxononanoate; N-N-bisformyl-dityrosine; L-Arabinitol; Acetate; Acetaldehyde; Acetic-ester; Adenine; Adenosine; 2-Oxoglutarate; L-Alanine; Allantoin; Allantoate; S-Adenosyl-L-methionine; D-Arabinose; L-Arabinose; L-Arginine; L-Asparagine; L-Aspartate; R-R-2-3-Butanediol; Biotin; Choline; Citrate; CO2; L-Carnitine; Cytosine; L-Cysteine; Cytidine; Deoxyadenosine; 7-8-Diaminononanoate; Decanoate-n-C100; Deoxycytidine; Dodecanoate-n-C120; Deoxyguanosine; Deoxyinosine; dTTP; Deoxyuridine; episterol; episterol-ester-yeast-specific; Ergosterol; ergosterol-ester-yeast-specific; Ethanolamine; Ethanol; fecosterol; fecosterol-ester-yeast-specific; FMN; Formate; D-Fructose; Fumarate; sn-Glycero-3-phosphocholine; sn-Glycero-3-phospho-1-inositol; D-Galactose; D-Galacturonate; D-Glucosamine-6-phosphate; Glycolaldehyde; L-Glutamine; L-Glutamate; Glyoxylate; Glycine; Glycerol; Guanosine; Oxidized-glutathione; Reduced-glutathione; Guanine; Hexadecanoate-n-C160; Hexadecenoate-n-C161; hexacosanoate-n-C260; L-Histidine; Hypoxanthine; isoamyl-acetate; Isoamyl-alcohol; isobutyl-acetate; isobutyl-alcohol; Indole-3-acetaldehyde; L-Isoleucine; Indole-3-ethanol; myo-Inositol; Inosine; D-Lactate; L-Lactate; Lanosterol; lanosterol-ester-yeast-specific; L-Leucine; L-Lysine; L-Malate; Maltose; D-Mannose; Melibiose; L-Methionine; S-Methyl-L-methionine; Nicotinate; Nicotinamide-adenine-dinucleotide-phosphate; NMN; Oxaloacetate; octadecanoate-n-C180; octadecenoate-n-C181; octadecadienoate-n-C182; Ornithine; Phenylacetaldehyde; Adenosine-3-5-bisphosphate; Phosphatidylcholine-yeast-specific; Pectin; peptide; L-Phenylalanine; Phenethyl-acetate; R-Pantothenate; L-Proline; phosphatidyl-1D-myo-inositol-yeast-specific; Putrescine; Pyruvate; D-Ribose; Riboflavin; D-Sorbitol; L-Sorbitol; L-Serine; Sulfite; Spermidine; Spermine; L-Sorbose; Succinate; Sucrose; Taurine; Thiamin; Thiamin-monophosphate; Thiamine-diphosphate; L-Threonine; Thymine; Thymidine; Trehalose; L-Tryptophan; tetradecanoate-n-C140; L-Tyrosine; Uracil; Urea; Uridine; L-Valine; Xanthine; Xanthosine.

Boundary reactions, extracellular space, leaves the system: D-Xylose; Xylitol; zymosterol; zymosterol-ester-yeast-specific.

Boundary reactions, extracellular space, both ways: Fe2; D-Glucose; H2O; H; potassium; Sodium; Ammonium; O2; Phosphate; Sulfate.